Cysteine Metabolism in an organism or community that the file does not name
Subsystem of E3M17 (sirno/niche_expansion_data), a genome-scale metabolic model of an organism or community that the file does not name. It holds 14 reactions and 24 genes.
The model file names no subsystems; reactions are grouped by the subsystem or pathway that their identifiers have in BiGG, VMH, KEGG or MetaCyc, so a group may be only a fragment of its pathway.

1. Alanyl aminopeptidase (cys-gly), EC 3.4.13.18
   Cys-Gly + H2O → L-Cysteine + Glycine  (cytosol)
   Genes: SEED_fig_6666666_289144_peg_1501 or SEED_fig_6666666_289144_peg_1868 or SEED_fig_6666666_289144_peg_2543 or SEED_fig_6666666_289144_peg_2591

2. Cysteine synthase  Thiosulfate, EC 2.5.1.47, 2.5.1.49, 4.2.99.8
   O-Acetyl-L-serine + Reduced thioredoxin + Thiosulfate ⇌ Acetate + L-Cysteine + H+ + Sulfite + Oxidized thioredoxin  (cytosol)
   Genes: SEED_fig_6666666_289144_peg_823

3. Cysteine Desulfhydrase, EC 4.4.1.8
   L-Cysteine + H2O → Hydrogen sulfide + Ammonium + Pyruvate  (cytosol)
   Genes: SEED_fig_6666666_289144_peg_1415 or SEED_fig_6666666_289144_peg_4004

4. Cysteine synthase, EC 2.5.1.65
   O-Acetyl-L-serine + Hydrogen sulfide → Acetate + L-Cysteine + H+  (cytosol)
   Genes: SEED_fig_6666666_289144_peg_4191 or SEED_fig_6666666_289144_peg_823

5. Cysteine desulfurase
   L-Cysteine → L-Alanine + Sulfur  (cytosol)
   Genes: SEED_fig_6666666_289144_peg_2591

6. Cysteine synthase, EC 2.5.1.47, 2.5.1.65
   O-Acetyl-L-serine + Hydrogen sulfide → Acetate + L-Cysteine  (cytosol)
   Genes: SEED_fig_6666666_289144_peg_823

7. Sulfite reductase  NADPH2, EC 1.8.1.2
   5 H+ + 3 Nicotinamide adenine dinucleotide phosphate - reduced + Sulfite → 3 H2O + Hydrogen sulfide + 3 Nicotinamide adenine dinucleotide phosphate  (cytosol)
   Genes: SEED_fig_6666666_289144_peg_3431

8. Sulfate adenyltransferase, EC 2.7.7.4
   ATP + GTP + H2O + Sulfate → Adenosine 5'-phosphosulfate + GDP + Phosphate + Diphosphate  (cytosol)
   Genes: SEED_fig_6666666_289144_peg_3724 or SEED_fig_6666666_289144_peg_4080 or (SEED_fig_6666666_289144_peg_4078 and SEED_fig_6666666_289144_peg_4080)

9. Adenylyl-sulfate kinase, EC 2.7.1.25
   Adenosine 5'-phosphosulfate + ATP → ADP + H+ + 3'-Phosphoadenylyl sulfate  (cytosol)
   Genes: SEED_fig_6666666_289144_peg_4071 or SEED_fig_6666666_289144_peg_710

10. Phosphoadenylyl-sulfate reductase (thioredoxin), EC 1.8.4.8
   3'-Phosphoadenylyl sulfate + Reduced thioredoxin → 2 H+ + Adenosine 3',5'-bisphosphate + Sulfite + Oxidized thioredoxin  (cytosol)
   Genes: SEED_fig_6666666_289144_peg_2430 or SEED_fig_6666666_289144_peg_2510 or SEED_fig_6666666_289144_peg_3316 or SEED_fig_6666666_289144_peg_422

11. 3',5'-bisphosphate nucleotidase, EC 3.1.3.7
   H2O + Adenosine 3',5'-bisphosphate → AMP + Phosphate  (cytosol)
   Genes: SEED_fig_6666666_289144_peg_2396

12. Phosphoadenylyl-sulfate reductase (glutaredoxin), EC 1.8.4.8
   Glutaredoxin (reduced) + 3'-Phosphoadenylyl sulfate → Glutaredoxin (oxidized) + 2 H+ + Adenosine 3',5'-bisphosphate + Sulfite  (cytosol)
   Genes: SEED_fig_6666666_289144_peg_3067 or SEED_fig_6666666_289144_peg_666

13. Serine O-acetyltransferase, EC 2.3.1.30
   Acetyl-CoA + L-Serine ⇌ O-Acetyl-L-serine + Coenzyme A  (cytosol)
   Genes: SEED_fig_6666666_289144_peg_2597 or SEED_fig_6666666_289144_peg_3101

14. O-acetyl-L-serine sulfhydrylase, EC 2.5.1.47
   O-Acetyl-L-serine + Thiosulfate → Acetate + S-Sulfo-L-cysteine  (cytosol)
   Genes: SEED_fig_6666666_289144_peg_4121 or SEED_fig_6666666_289144_peg_4191 or SEED_fig_6666666_289144_peg_823